# Ascorbate and aldarate metabolism - Streptococcus pneumoniae ATCC 700669 (serotype 23F ST81 lineage)
KEGG pathway sne00053
Organism: Streptococcus pneumoniae ATCC 700669 (serotype 23F ST81 lineage) (Prokaryotes > Bacteria > Bacilli > Streptococcus)
The steps and any description are KEGG's general ones. This genome's genes are matched to them by orthology.
Class: Metabolism > Carbohydrate metabolism

## Ascorbate degradation, ascorbate => D-xylulose-5P (module M00550, partly present)
(1) Ascorbate => L-Ascorbate 6-phosphate. Protein N(pi)-phospho-L-histidine + Ascorbate <=> Protein histidine + L-Ascorbate 6-phosphate (R07671, EC 2.7.1.194). Catalysed by ascorbate PTS system EIIA or EIIAB component: SPN23F20580; ascorbate PTS system EIIB component: SPN23F20590, SPN23F21620; ascorbate PTS system EIIC component: SPN23F20600, SPN23F21610.
(2) L-Ascorbate 6-phosphate => 3-Dehydro-L-gulonate 6-phosphate. L-Ascorbate 6-phosphate + H2O <=> 3-Dehydro-L-gulonate 6-phosphate (R07677, EC 3.1.1.-). Catalysed by L-ascorbate 6-phosphate lactonase: SPN23F20520.
(3) 3-Dehydro-L-gulonate 6-phosphate => L-Xylulose 5-phosphate. 3-Dehydro-L-gulonate 6-phosphate + H+ <=> L-Xylulose 5-phosphate + CO2 (R07125, EC 4.1.1.85). Catalysed by 3-dehydro-L-gulonate-6-phosphate decarboxylase: SPN23F20570.
(4) L-Xylulose 5-phosphate => L-Ribulose 5-phosphate. Reaction R03244. No gene is listed for this step.
(5) L-Ribulose 5-phosphate <=> D-Xylulose 5-phosphate (R05850, EC 5.1.3.4). Catalysed by L-ribulose-5-phosphate 4-epimerase: SPN23F20540.

## Further reactions
* UDP-glucose => UDP-glucuronate. UDP-glucose + H2O + 2 NAD+ <=> UDP-glucuronate + 2 NADH + 2 H+ (R00286, EC 1.1.1.22). Catalysed by UDPglucose 6-dehydrogenase: ugd (SPN23F01500).
